Photobacterium profundum SS9 (ModelSEED/ProjectNotebooks): Reactions with no subsystem (part 3 of 3)
Organism: Photobacterium profundum SS9
431 reactions and 280 genes.

287. palmitoyl-1-acylglycerol-3-phosphate O-acyltransferase, EC 2.3.1.51
   Palmitoyl-CoA + 1-hexadecanoyl-sn-glycerol 3-phosphate → 1,2-dihexadecanoyl-sn-glycerol 3-phosphate + CoA  (cytosol)
   Genes: peg_2697 or peg_1612

288. palmitoyl-glycerol-3-phosphate O-acyltransferase, EC 2.3.1.15
   Palmitoyl-CoA + Glycerol-3-phosphate → CoA + 1-hexadecanoyl-sn-glycerol 3-phosphate  (cytosol)
   Genes: peg_2386 or peg_2661 or peg_3430

289. Lysophospholipase L2 (2-acylglycerophosphotidate, n-C18:1), EC 3.1.1.5
   H2O + 2-octadec-11-enoyl-sn-glycerol 3-phosphate ⇌ octadecenoate + Glycerol-3-phosphate + H+  (cytosol)
   Genes: peg_2055 or peg_2355

290. Lysophospholipase L2 (2-acylglycerophosphotidate, n-C14:0), EC 3.1.1.5
   H2O + 2-tetradecanoyl-sn-glycerol 3-phosphate ⇌ Myristic acid + Glycerol-3-phosphate + H+  (cytosol)
   Genes: peg_2055 or peg_2355

291. Lysophospholipase L2 (2-acylglycerophosphotidate, n-C12:0), EC 3.1.1.5
   2-dodecanoyl-sn-glycerol 3-phosphate + H2O ⇌ ddca + Glycerol-3-phosphate + H+  (cytosol)
   Genes: peg_2055 or peg_2355

292. Lysophospholipase L2 (2-acylglycerophosphotidate, n-C14:1), EC 3.1.1.5
   2-tetradec-7-enoyl-sn-glycerol 3-phosphate + H2O ⇌ Glycerol-3-phosphate + tetradecenoate + H+  (cytosol)
   Genes: peg_2055 or peg_2355

293. Lysophospholipase L2 (2-acylglycerophosphoethanolamine, n-C14:1), EC 3.1.1.5
   2-Acyl-sn-glycero-3-phosphoethanolamine tetradec-7-enoyl + H2O ⇌ Glycerophosphoethanolamine + tetradecenoate + H+  (cytosol)
   Genes: peg_2055 or peg_2355

294. Lysophospholipase L2 (2-acylglycerophosphoethanolamine, n-C18:0), EC 3.1.1.5
   H2O + 2-Acyl-sn-glycero-3-phosphoethanolamine (n-C18:0) ⇌ Glycerophosphoethanolamine + ocdca + H+  (cytosol)
   Genes: peg_2055 or peg_2355

295. Lysophospholipase L2 (2-acylglycerophosphoethanolamine, n-C16:1), EC 3.1.1.5
   2-Acyl-sn-glycero-3-phosphoethanolamine hexadec-9-enoyl + H2O ⇌ Glycerophosphoethanolamine + hexadecenoate + H+  (cytosol)
   Genes: peg_2055 or peg_2355

296. Lysophospholipase L2 (2-acylglycerophosphoethanolamine, n-C18:1), EC 3.1.1.5
   H2O + 2-Acyl-sn-glycero-3-phosphoethanolamine octadec-11-enoyl ⇌ octadecenoate + Glycerophosphoethanolamine + H+  (cytosol)
   Genes: peg_2055 or peg_2355

297. Lysophospholipase L1 (2-acylglycerophosphoethanolamine, n-C14:1) (periplasm), EC 3.1.1.5
   1-Acyl-sn-glycero-3-phosphoethanolamine tetradec-7-enoyl + H2O ⇌ Glycerophosphoethanolamine + tetradecenoate + H+  (cytosol)
   Genes: peg_2055 or peg_2355

298. Lysophospholipase L1 (2-acylglycerophosphoethanolamine, n-C14:0) (periplasm), EC 3.1.1.5
   H2O + 1-Acyl-sn-glycero-3-phosphoethanolamine tetradecanoyl ⇌ Myristic acid + Glycerophosphoethanolamine + H+  (cytosol)
   Genes: peg_2055 or peg_2355

299. Lysophospholipase L1 (2-acylglycerophosphoethanolamine, n-C16:1) (periplasm), EC 3.1.1.5
   H2O + 1-Acyl-sn-glycero-3-phosphoethanolamine hexadec-9-enoyl ⇌ Glycerophosphoethanolamine + hexadecenoate + H+  (cytosol)
   Genes: peg_2055 or peg_2355

300. Lysophospholipase L1 (2-acylglycerophosphoethanolamine, n-C16:0) (periplasm), EC 3.1.1.5
   H2O + 1-Acyl-sn-glycero-3-phosphoethanolamine hexadecanoyl ⇌ Glycerophosphoethanolamine + Palmitate + H+  (cytosol)
   Genes: peg_2055 or peg_2355

301. Lysophospholipase L2 (2-acylglycerophosphoglycerol, n-C16:0), EC 3.1.1.5
   H2O + 2-Acyl-sn-glycero-3-phosphoglycerol hexadecanoyl ⇌ Palmitate + H+ + Glycerophosphoglycerol  (cytosol)
   Genes: peg_2055 or peg_2355

302. Lysophospholipase L1 (2-acylglycerophosphoglycerol, n-C16:0) (periplasm), EC 3.1.1.5
   H2O + 1-Acyl-sn-glycero-3-phosphoglycerol hexadecanoyl ⇌ Palmitate + H+ + Glycerophosphoglycerol  (cytosol)
   Genes: peg_2055 or peg_2355

303. Lysophospholipase L2 (2-acylglycerophosphoglycerol, n-C16:1), EC 3.1.1.5
   H2O + 2-Acyl-sn-glycero-3-phosphoglycerol hexadec-9-enoyl ⇌ hexadecenoate + H+ + Glycerophosphoglycerol  (cytosol)
   Genes: peg_2055 or peg_2355

304. Lysophospholipase L2 (2-acylglycerophosphoglycerol, n-C12:0), EC 3.1.1.5
   H2O + 2-Acyl-sn-glycero-3-phosphoglycerol dodecanoyl ⇌ ddca + H+ + Glycerophosphoglycerol  (cytosol)
   Genes: peg_2055 or peg_2355

305. Lysophospholipase L1 (2-acylglycerophosphoglycerol, n-C12:0) (periplasm), EC 3.1.1.5
   H2O + 1-Acyl-sn-glycero-3-phosphoglycerol dodecanoyl ⇌ ddca + H+ + Glycerophosphoglycerol  (cytosol)
   Genes: peg_2055 or peg_2355

306. Lysophospholipase L1 (2-acylglycerophosphoethanolamine, n-C12:0) (periplasm), EC 3.1.1.5
   H2O + 1-Acyl-sn-glycero-3-phosphoethanolamine dodecanoyl ⇌ Glycerophosphoethanolamine + ddca + H+  (cytosol)
   Genes: peg_2055 or peg_2355

307. Lysophospholipase L1 (2-acylglycerophosphoethanolamine, n-C18:1) (periplasm), EC 3.1.1.5
   H2O + L-2-Lysophosphatidylethanolamine ⇌ octadecenoate + Glycerophosphoethanolamine + H+  (cytosol)
   Genes: peg_2055 or peg_2355

308. Phospholipase A2 (phosphatidylglycerol, n-C18:1) (periplasm), EC 3.1.1.4
   H2O + Phosphatidylglycerol dioctadec-11-enoyl ⇌ octadecenoate + H+ + 1-Acyl-sn-glycero-3-phosphoglycerol octadec-11-enoyl  (cytosol)
   Genes: peg_3553

309. fatty-acid--CoA ligase (octadecenoate)
   octadecenoate + ATP + H+ + CoA → AMP + Octadecenoyl-CoA + PPi  (cytosol)
   Genes: peg_3313 or peg_2651 or peg_3716 or peg_548 or peg_15 or peg_3538

310. Lysophospholipase L1 (2-acylglycerophosphoglycerol, n-C18:1) (periplasm), EC 3.1.1.5
   H2O + 1-Acyl-sn-glycero-3-phosphoglycerol octadec-11-enoyl ⇌ octadecenoate + H+ + Glycerophosphoglycerol  (cytosol)
   Genes: peg_2055 or peg_2355

311. Lysophospholipase L2 (2-acylglycerophosphoglycerol, n-C14:1), EC 3.1.1.5
   2-Acyl-sn-glycero-3-phosphoglycerol tetradec-7-enoyl + H2O ⇌ tetradecenoate + H+ + Glycerophosphoglycerol  (cytosol)
   Genes: peg_2055 or peg_2355

312. Lysophospholipase L2 (2-acylglycerophosphoglycerol, n-C14:0), EC 3.1.1.5
   H2O + 2-Acyl-sn-glycero-3-phosphoglycerol tetradecanoyl ⇌ Myristic acid + H+ + Glycerophosphoglycerol  (cytosol)
   Genes: peg_2055 or peg_2355

313. Lysophospholipase L1 (2-acylglycerophosphoglycerol, n-C18:0) (periplasm), EC 3.1.1.5
   H2O + 1-Acyl-sn-glycero-3-phosphoglycerol octadecanoyl ⇌ ocdca + H+ + Glycerophosphoglycerol  (cytosol)
   Genes: peg_2055 or peg_2355

314. Lysophospholipase L1 (2-acylglycerophosphoglycerol, n-C14:1) (periplasm), EC 3.1.1.5
   1-Acyl-sn-glycero-3-phosphoglycerol tetradec-7-enoyl + H2O ⇌ tetradecenoate + H+ + Glycerophosphoglycerol  (cytosol)
   Genes: peg_2055 or peg_2355

315. Lysophospholipase L1 (2-acylglycerophosphoglycerol, n-C14:0) (periplasm), EC 3.1.1.5
   H2O + 1-Acyl-sn-glycero-3-phosphoglycerol tetradecanoyl ⇌ Myristic acid + H+ + Glycerophosphoglycerol  (cytosol)
   Genes: peg_2055 or peg_2355

316. Lysophospholipase L1 (2-acylglycerophosphoglycerol, n-C16:1) (periplasm), EC 3.1.1.5
   1-Acyl-sn-glycero-3-phosphoglycerol hexadec-9-enoyl + H2O ⇌ hexadecenoate + H+ + Glycerophosphoglycerol  (cytosol)
   Genes: peg_2055 or peg_2355

317. Lysophospholipase L1 (2-acylglycerophosphoethanolamine, n-C18:0) (periplasm)
   H2O + H+ + L-2-Lysophosphatidylethanolamine → Glycerophosphoethanolamine + ocdca_C18H35O2  (cytosol)
   Genes: peg_2055 or peg_2355

318. Lysophospholipase L1 (2-acylglycerophosphoethanolamine, n-C18:0) (periplasm), EC 3.1.1.5
   H2O + H+ + L-2-Lysophosphatidylethanolamine → Glycerophosphoethanolamine + ocdca  (cytosol)
   Genes: peg_2055 or peg_2355

319. succinate dehyrdogenase
   Ubiquinone-8 + FADH2 → Ubiquinol-8 + FAD  (cytosol)
   Genes: peg_3281 or peg_3282 or peg_3283 or peg_5572 or peg_3284 or peg_5571

320. guanylate kinase (GMP:dATP)
   GMP + dATP ⇌ dADP + GDP  (cytosol)
   Genes: peg_2413

321. 3-Hydroxy-2-methylpropanoate:NAD+ oxidoreductase, EC 1.1.1.31
   NAD + 3-Hydroxyisobutyrate ⇌ NADH + 3-Oxo-2-methylpropanoate + H+  (cytosol)
   Genes: peg_3194 or peg_2294 or peg_1191

322. 2-Methyl-3-oxopropanoate:NAD+ oxidoreductase (CoA-propanoylating), EC 1.2.1.27
   NAD + 3-Oxo-2-methylpropanoate + CoA ⇌ NADH + Propionyl-CoA + CO2  (cytosol)
   Genes: peg_1195 or peg_513

323. Dihydrolipoamide:NAD+ oxidoreductase, EC 1.8.1.4
   Dihydrolipoamide + NAD ⇌ NADH + H+ + Lipoamide  (cytosol)
   Genes: peg_2495 or peg_5410 or peg_4382

324. CDP-glycerol:poly(glycerophosphate) glycerophosphotransferase, EC 2.7.8.12
   45 CDPglycerol + N-Acetyl-beta-D-mannosaminyl-1,4-N-acetyl-D- glucosaminyldiphosphoundecaprenol ⇌ 45 CMP + Prenol-45n teichoic acid  (cytosol)
   Genes: peg_4983 or peg_4974 or peg_4956

325. Phosphatidylserine decarboxylase (n-C14:1), EC 4.1.1.65
   phosphatidylserine ditetradec-7-enoyl + 2 H+ ⇌ phosphatidylethanolamine ditetradec-7-enoyl + CO2  (cytosol)
   Genes: peg_5566

326. PPTT, EC 2.5.1.-, 2.5.1.33
   pendp + Isopentenyldiphosphate → all-trans-Hexaprenyl diphosphate + PPi  (cytosol)
   Genes: peg_3033

327. trans-hexaprenyltranstransferase, EC 2.5.1.-, 2.5.1.30
   Isopentenyldiphosphate + all-trans-Hexaprenyl diphosphate → all-trans-Heptaprenyl diphosphate + PPi  (cytosol)
   Genes: peg_3033

328. rxn12008, EC 2.5.1.-
   all-trans-Heptaprenyl diphosphate + Isopentenyldiphosphate → Farnesylfarnesylgeraniol + PPi  (cytosol)
   Genes: peg_3033

329. Adenosine 3',5'-bisphosphate 3'(2')-phosphohydrolase, EC 3.1.3.7
   Adenosine 3-5-bisphosphate + H2O → Phosphate + AMP + H+  (cytosol)
   Genes: peg_5654 or peg_5514

330. Undecaprenyl-diphospho-N-acetylmuramoyl-(N-acetylglucosamine)-, EC 6.3.1.2
   NH3 + ATP + Undecaprenyl-diphospho-N-acetylmuramoyl-(N-acetylglucosamine)-L-alanyl-D-glutamyl-L-lysyl-D-alanyl-D-alanine → Phosphate + ADP + H+ + Undecaprenyl-diphospho-N-acetylmuramoyl-(N-acetylglucosamine)-L-alanyl-D-glutaminyl-L-lysyl-D-alanyl-D-alanine  (cytosol)
   Genes: peg_5677

331. Undecaprenyl-diphospho-N-acetylmuramoyl-(N-acetylglucosamine)-, EC 6.3.1.2
   NH3 + Undecaprenyl-diphospho-N-acetylmuramoyl--N-acetylglucosamine-L-ala-D-glu-meso-2-6-diaminopimeloyl-D-ala-D-ala + ATP → Phosphate + Undecaprenyl-diphospho-N-acetylmuramoyl-(N-acetylglucosamine)-L-alanyl-D-glutaminyl-meso-2,6-diaminopimeloyl-D-alanyl-D-alanine + ADP + H+  (cytosol)
   Genes: peg_5677

332. Phosphatidylserine decarboxylase (n-C14:0), EC 4.1.1.65
   phosphatidylserine ditetradecanoyl + 2 H+ ⇌ CO2 + phosphatidylethanolamine ditetradecanoyl  (cytosol)
   Genes: peg_5566

333. LPS heptose kinase I (LPS core synthesis)
   ATP + heptosyl-heptosyl-kdo2-lipidA ⇌ ADP + phospho-heptosyl-heptosyl-kdo2-lipidA  (cytosol)
   Genes: INITIAL

334. heptosyltransferase III (LPS core synthesis)
   ADP-L-glycero-D-manno-heptose + phospho-heptosyl-heptosyl-kdo2-lipidA ⇌ heptosyl-phospho-heptosyl-heptosyl-kdo2-lipidA + ADP  (cytosol)
   Genes: INITIAL

335. LPS heptose kinase II (LPS core synthesis)
   heptosyl-phospho-heptosyl-heptosyl-kdo2-lipidA + ATP ⇌ phospho-heptosyl-phospho-heptosyl-heptosyl-kdo2-lipidA + ADP  (cytosol)
   Genes: INITIAL

336. 3-deoxy-D-manno-octulosonic acid transferase III (LPS core biosynthesis)
   phospho-heptosyl-phospho-heptosyl-heptosyl-kdo2-lipidA + CMP-KDO ⇌ kdo-phospho-heptosyl-phospho-heptosyl-heptosyl-kdo2-lipidA + CMP  (cytosol)
   Genes: INITIAL

337. rhamnosyltransferase I (LPS core biosynthesis)
   kdo-phospho-heptosyl-phospho-heptosyl-heptosyl-kdo2-lipidA + dTDP-rhamnose ⇌ inner core oligosaccharide lipid A + dTDP  (cytosol)
   Genes: INITIAL

338. NAD kinase (dTTP), EC 2.7.1.23
   TTP + NAD ⇌ NADP + dTDP  (cytosol)
   Genes: peg_2926

339. glucosyltransferase I (LPS core synthesis)
   inner core oligosaccharide lipid A + UDP-glucose ⇌ UDP + glucosyl-inner core oligosaccharide lipid A  (cytosol)
   Genes: INITIAL

340. galactosyltransferase I (LPS core synthesis)
   glucosyl-inner core oligosaccharide lipid A + UDP-glucose ⇌ UDP + galactosyl-glucosyl-inner core oligosaccharide lipid A  (cytosol)
   Genes: INITIAL

341. glucosyltransferase II (LPS core synthesis)
   UDP-glucose + galactosyl-glucosyl-inner core oligosaccharide lipid A ⇌ glucosyl-galactosyl-glucosyl-inner core oligosaccharide lipid A + UDP  (cytosol)
   Genes: INITIAL

342. glucosyltransferase III (LPS core synthesis)
   glucosyl-galactosyl-glucosyl-inner core oligosaccharide lipid A + UDP-glucose ⇌ glucosyl-glucosyl-galactosyl-glucosyl-inner core oligosaccharide lipid A + UDP  (cytosol)
   Genes: INITIAL

343. heptosyltransferase IV (LPS core synthesis)
   ADP-L-glycero-D-manno-heptose + glucosyl-glucosyl-galactosyl-glucosyl-inner core oligosaccharide lipid A ⇌ core oligosaccharide lipid A + ADP  (cytosol)
   Genes: INITIAL

344. NADPH:protein-disulfide oxidoreductase, EC 1.8.1.8
   NADP + Protein dithiol ⇌ NADPH + Protein disulfide + H+  (cytosol)
   Genes: peg_5589

345. 3-Oxooctodecanoyl-ACP:malonyl-[acyl-carrier-protein] C-acyltransferase (decarboxylating), EC 2.3.1.0
   hexadecanoyl-acp + H+ + Malonyl-acyl-carrierprotein- → 3-Oxooctodecanoyl-ACP + CO2 + ACP  (cytosol)
   Genes: peg_1088 or peg_3435 or peg_3431 or peg_4267 or peg_3714

346. 3-Hydroxyoctodecanoyl-ACP:NADP+ oxidoreductase, EC 1.1.1.0
   NADPH + 3-Oxooctodecanoyl-ACP + H+ ⇌ NADP + 3-Hydroxyoctodecanoyl-ACP  (cytosol)
   Genes: peg_3433 or peg_1680

347. trans-Octodec-2-enoyl-ACP hydro-lyase, EC 4.2.1.0
   3-Hydroxyoctodecanoyl-ACP ⇌ trans-Octodec-2-enoyl-ACP + H2O  (cytosol)
   Genes: peg_119 or peg_5191

348. rxn04133
   5-Hydroxyisourate + H2O → (S)(+)-Allantoin_C4H6N4O3 + CO2  (cytosol)
   Genes: none (spontaneous)

349. rxn04132
   5-Hydroxyisourate + H2O → (R)-Allantoin + CO2  (cytosol)
   Genes: none (spontaneous)

350. NCAIR synthetase and NCAIR mutase
   H2CO3 + ATP + AIR → Phosphate + ADP + H+ + 5'-Phosphoribosyl-4-carboxy-5-aminoimidazole  (cytosol)
   Genes: peg_5750

351. 2-Acetolactate methylmutase, EC 5.4.99.3
   ALCTT ⇌ 2-Oxo-3-hydroxyisovalerate  (cytosol)
   Genes: peg_2308

352. 8-methyl-nonanoyl-ACP:malonyl-[acyl-carrier-protein] C-acyltransferase (decarboxylating), EC 2.3.1.0
   H+ + Malonyl-acyl-carrierprotein- + 8-methyl-nonanoyl-ACP → CO2 + 10-methyl-3-oxo-undecanoyl-ACP + ACP  (cytosol)
   Genes: peg_1088 or peg_3435 or peg_3431 or peg_4267 or peg_3714

353. 10-methyl-3-oxo-undecanoyl-ACP:NADP+ oxidoreductase, EC 1.1.1.0
   NADPH + H+ + 10-methyl-3-oxo-undecanoyl-ACP ⇌ NADP + 10-methyl-3-hydroxy-undecanoyl-ACP  (cytosol)
   Genes: peg_3433 or peg_1680

354. 10-methyl-3-hydroxy-undecanoyl-ACP hydro-lyase, EC 4.2.1.0
   10-methyl-3-hydroxy-undecanoyl-ACP ⇌ H2O + 10-methyl-trans-undec-2-enoyl-ACP  (cytosol)
   Genes: peg_119 or peg_5191

355. 12-methyl-tridecanoyl-ACP:malonyl-[acyl-carrier-protein] C-acyltransferase (decarboxylating), EC 2.3.1.0
   12-methyl-tridecanoyl-ACP + H+ + Malonyl-acyl-carrierprotein- → 14-methyl-3-oxo-pentadecanoyl-ACP + CO2 + ACP  (cytosol)
   Genes: peg_1088 or peg_3435 or peg_3431 or peg_4267 or peg_3714

356. 14-methyl-3-oxo-pentadecanoyl-ACP:NADP+ oxidoreductase, EC 1.1.1.0
   NADPH + 14-methyl-3-oxo-pentadecanoyl-ACP + H+ ⇌ NADP + 14-methyl-3-hydroxy-pentadecanoyl-ACP  (cytosol)
   Genes: peg_3433 or peg_1680

357. 14-methyl-3-hydroxy-pentadecanoyl-ACP hydro-lyase, EC 4.2.1.0
   14-methyl-3-hydroxy-pentadecanoyl-ACP ⇌ H2O + 14-methyl-trans-pentadec-2-enoyl-ACP  (cytosol)
   Genes: peg_119 or peg_5191

358. 10-methyl-undecanoyl-ACP:malonyl-[acyl-carrier-protein] C-acyltransferase (decarboxylating), EC 2.3.1.0
   10-methyl-undecanoyl-ACP + H+ + Malonyl-acyl-carrierprotein- → 12-methyl-3-oxo-tridecanoyl-ACP + CO2 + ACP  (cytosol)
   Genes: peg_1088 or peg_3435 or peg_3431 or peg_4267 or peg_3714

359. 12-methyl-3-oxo-tridecanoyl-ACP:NADP+ oxidoreductase, EC 1.1.1.0
   NADPH + 12-methyl-3-oxo-tridecanoyl-ACP + H+ ⇌ NADP + 12-methyl-3-hydroxy-tridecanoyl-ACP  (cytosol)
   Genes: peg_3433 or peg_1680

360. 12-methyl-3-hydroxy-tridecanoyl-ACP hydro-lyase, EC 4.2.1.0
   12-methyl-3-hydroxy-tridecanoyl-ACP ⇌ H2O + 12-methyl-trans-tridec-2-enoyl-ACP  (cytosol)
   Genes: peg_119 or peg_5191

361. 6-methyl-heptanoyl-ACP:malonyl-[acyl-carrier-protein] C-acyltransferase (decarboxylating), EC 2.3.1.0
   6-methyl-heptanoyl-ACP + H+ + Malonyl-acyl-carrierprotein- → 8-methyl-3-oxo-nonanoyl-ACP + CO2 + ACP  (cytosol)
   Genes: peg_1088 or peg_3435 or peg_3431 or peg_4267 or peg_3714

362. 8-methyl-3-oxo-nonanoyl-ACP:NADP+ oxidoreductase, EC 1.1.1.0
   NADPH + 8-methyl-3-oxo-nonanoyl-ACP + H+ ⇌ 8-methyl-3-hydroxy-nonanoyl-ACP + NADP  (cytosol)
   Genes: peg_3433 or peg_1680

363. 8-methyl-3-hydroxy-nonanoyl-ACP hydro-lyase, EC 4.2.1.0
   8-methyl-3-hydroxy-nonanoyl-ACP ⇌ H2O + 8-methyl-trans-non-2-enoyl-ACP  (cytosol)
   Genes: peg_119 or peg_5191

364. 4-methyl-pentanoyl-ACP:malonyl-[acyl-carrier-protein] C-acyltransferase (decarboxylating), EC 2.3.1.0
   4-methyl-pentanoyl-ACP + H+ + Malonyl-acyl-carrierprotein- → 6-methyl-3-oxo-heptanoyl-ACP + CO2 + ACP  (cytosol)
   Genes: peg_1088 or peg_3435 or peg_3431 or peg_4267 or peg_3714

365. 6-methyl-3-oxo-heptanoyl-ACP:NADP+ oxidoreductase, EC 1.1.1.0
   NADPH + 6-methyl-3-oxo-heptanoyl-ACP + H+ ⇌ NADP + 6-methyl-3-hydroxy-heptanoyl-ACP  (cytosol)
   Genes: peg_3433 or peg_1680

366. 6-methyl-3-hydroxy-heptanoyl-ACP hydro-lyase, EC 4.2.1.0
   6-methyl-3-hydroxy-heptanoyl-ACP ⇌ H2O + 6-methyl-trans-hept-2-enoyl-ACP  (cytosol)
   Genes: peg_119 or peg_5191

367. MECDPDH
   NADH + 2-C-methyl-D-erythritol2-4-cyclodiphosphate + H+ → NAD + H2O + 1-Hydroxy-2-methyl-2-butenyl 4-diphosphate  (cytosol)
   Genes: peg_2987

368. DNA synthesis
   0.8807 TTP + 0.6692 dGTP + 0.6684 dCTP + 0.884 dATP ⇌ DNA + 3.1023 PPi  (cytosol)
   Genes: peg_5129 or peg_5701 or peg_5502 or peg_2236 or peg_1322 or peg_2235 or peg_2685 or peg_3100 or peg_2684 or peg_5187 or peg_3251 or peg_2480 or peg_4749 or peg_2657 or peg_4728 or peg_2238 or peg_3439

369. mRNA synthesis
   0.6331 UTP + 0.5853 CTP + 0.7706 ATP + 0.9496 GTP ⇌ 2.9386 PPi + mRNA  (cytosol)
   Genes: peg_2452 and peg_2230 and peg_5315 and peg_3386 and peg_2574 and peg_2656 and peg_2666 and peg_5274 and peg_2838 and peg_5626 and peg_5625

370. FACOAL140(ISO), EC 6.2.1.3
   ATP + fa1 + H+ + CoA → AMP + fa1coa + PPi  (cytosol)
   Genes: peg_3313 or peg_2651 or peg_3716 or peg_548 or peg_15 or peg_3538

371. FACOAL150(anteiso), EC 6.2.1.3
   ATP + fa4 + H+ + CoA → AMP + fa4coa + PPi  (cytosol)
   Genes: peg_3313 or peg_2651 or peg_3716 or peg_548 or peg_15 or peg_3538

372. FACOAL150(ISO), EC 6.2.1.3
   fa3 + ATP + H+ + CoA → AMP + PPi + fa3coa  (cytosol)
   Genes: peg_3313 or peg_2651 or peg_3716 or peg_548 or peg_15 or peg_3538

373. FACOAL160(ISO), EC 6.2.1.3
   ATP + fa6 + H+ + CoA → AMP + fa6coa + PPi  (cytosol)
   Genes: peg_3313 or peg_2651 or peg_3716 or peg_548 or peg_15 or peg_3538

374. FACOAL170(anteiso), EC 6.2.1.3
   ATP + H+ + CoA + fa12 → AMP + fa12coa + PPi  (cytosol)
   Genes: peg_3313 or peg_2651 or peg_3716 or peg_548 or peg_15 or peg_3538

375. Nitrogen:(NAD) oxidoreductase (N2O-forming), EC 1.7.99.6
   NADH + Nitrous oxide → NAD + H2O + N2  (cytosol)
   Genes: peg_908

376. FACOAL170(ISO), EC 6.2.1.3
   fa11 + ATP + H+ + CoA → AMP + fa11coa + PPi  (cytosol)
   Genes: peg_3313 or peg_2651 or peg_3716 or peg_548 or peg_15 or peg_3538

377. isohexadecanoyl-phosphatidylserine decarboxylase, EC 4.1.1.65
   2 H+ + Diisohexadecanoylphosphatidylserine ⇌ Diisohexadecanoylphosphatidylethanolamine + CO2  (cytosol)
   Genes: peg_5566

378. anteisopentadecanoyl-phosphatidylserine decarboxylase, EC 4.1.1.65
   Dianteisopentadecanoylphosphatidylserine + 2 H+ ⇌ CO2 + Dianteisopentadecanoylphosphatidylethanolamine  (cytosol)
   Genes: peg_5566

379. isopentadecanoyl-phosphatidylserine decarboxylase, EC 4.1.1.65
   Diisopentadecanoylphosphatidylserine + 2 H+ ⇌ Diisopentadecanoylphosphatidylethanolamine + CO2  (cytosol)
   Genes: peg_5566

380. isotetradecanoyl-phosphatidylserine decarboxylase, EC 4.1.1.65
   Diisotetradecanoylphosphatidylserine + 2 H+ ⇌ Diisotetradecanoylphosphatidylethanolamine + CO2  (cytosol)
   Genes: peg_5566

381. rxn03931, EC 3.7.1.-
   H2O + DKDI → DKH + H+  (cytosol)
   Genes: peg_497 or peg_511

382. ATP:5-dehydro-2-deoxy-D-gluconate 6-phosphotransferase
   DKH + ATP ⇌ DKHP + ADP  (cytosol)
   Genes: peg_510

383. Sulfate adenyltransferase
   H2O + ATP + Sulfate + GTP ⇌ Phosphate + APS + GDP + PPi  (cytosol)
   Genes: peg_5518 and peg_5517

384. APSPTi, EC 1.8.4.10
   APS + trdrd → AMP + trdox + Sulfite  (cytosol)
   Genes: peg_5526

385. acyl-CoA dehydrogenase (tetradecanoyl-CoA)
   NADH + (2E)-Tetradecenoyl-CoA + H+ → NAD + Myristoyl-CoA  (cytosol)
   Genes: peg_4696 or peg_5157

386. acyl-CoA dehydrogenase (dodecanoyl-CoA)
   NADH + (2E)-Dodecenoyl-CoA + H+ → NAD + Lauroyl-CoA  (cytosol)
   Genes: peg_4696 or peg_5157

387. acyl-CoA dehydrogenase (decanoyl-CoA)
   NADH + (2E)-Decenoyl-CoA + H+ → NAD + Decanoyl-CoA  (cytosol)
   Genes: peg_4696 or peg_5157

388. acyl-CoA dehydrogenase (octanoyl-CoA)
   NADH + (2E)-Octenoyl-CoA + H+ → NAD + Octanoyl-CoA  (cytosol)
   Genes: peg_4696 or peg_5157

389. Phosphatidylserine decarboxylase (n-C18:1), EC 4.1.1.65
   phosphatidylserine dioctadec-11-enoyl + 2 H+ ⇌ phosphatidylethanolamine dioctadec-11-enoyl + CO2  (cytosol)
   Genes: peg_5566

390. Phosphatidylserine decarboxylase (n-C16:0), EC 4.1.1.65
   phosphatidylserine dihexadecanoyl + 2 H+ ⇌ phosphatidylethanolamine dihexadecanoyl + CO2  (cytosol)
   Genes: peg_5566

391. Phosphatidylserine decarboxylase (n-C18:0), EC 4.1.1.65
   phosphatidylserine dioctadecanoyl + 2 H+ ⇌ phosphatidylethanolamine dioctadecanoyl + CO2  (cytosol)
   Genes: peg_5566

392. Phosphatidylserine decarboxylase (n-C16:1), EC 4.1.1.65
   phosphatidylserine dihexadec-9-enoyl + 2 H+ ⇌ phosphatidylethanolamine dihexadec-9enoyl + CO2  (cytosol)
   Genes: peg_5566

393. aminopeptidase
   gly-pro-L + H2O → Glycine + H+ + L-Proline  (cytosol)
   Genes: peg_5203 or peg_4029 or peg_3791 or peg_2982 or peg_2981 or peg_2715 or peg_3060

394. Ferrocytochrome-c:oxygen oxidoreductase, EC 1.7.2.1, 1.9.3.1
   4 Cytochrome c2+ + O2 + 4 H+ ⇌ 2 H2O + 4 Cytochrome c3+  (cytosol)
   Genes: peg_410 or peg_408 or peg_2389 or peg_409 or peg_4095 or peg_4096 or peg_4097 or peg_411 or peg_2392 or peg_2390 or peg_4094

395. Acetyl-CoA:maltose O-acetyltransferase, EC 2.3.1.79
   Maltose + Acetyl-CoA → CoA + Acetyl-maltose  (cytosol)
   Genes: peg_10 or peg_515 or peg_995

396. acyl-CoA dehydrogenase (hexadecanoyl-CoA)
   NADH + (2E)-Hexadecenoyl-CoA + H+ → NAD + Palmitoyl-CoA  (cytosol)
   Genes: peg_4696 or peg_5157

397. aldehyde dehydrogenase (glyoxylate, NAD)
   NAD + H2O + Glyoxalate ⇌ NADH + Oxalate + 2 H+  (cytosol)
   Genes: peg_2350 or peg_322 or peg_1763 or peg_922

398. O-Succinylbenzoyl-CoA 1,4-dihydroxy-2-naphthoate-lyase, EC 4.1.3.36
   Succinylbenzoyl-CoA → 1-4-Dihydroxy-2-naphthoate + CoA  (cytosol)
   Genes: peg_1128 and peg_1127

399. hydrogen peroxide reductase (thioredoxin), EC 1.11.1.-
   trdrd + H2O2 → 2 H2O + trdox  (cytosol)
   Genes: peg_5732 or peg_483 or peg_1666

400. isohexadecanoyl-lipoteichoic acid synthesis (n=24), linked, unsubstituted, EC 2.7.8.12
   Diglucosyl-1,2 diisohexadecanoylglycerol + 24 CDPglycerol ⇌ 24 CMP + Isohexadecanoyllipoteichoic acid (n=24), linked, unsubstituted  (cytosol)
   Genes: peg_4983

401. isohexadecanoyl-lipoteichoic acid synthesis (n=24), linked, N-acetylglucosamine substituted, EC 2.7.8.-
   24 UDP-N-acetylglucosamine + Isohexadecanoyllipoteichoic acid (n=24), linked, unsubstituted ⇌ Isohexadecanoyllipoteichoic acid (n=24), linked, N-acetyl-D-glucosamine + 24 UDP  (cytosol)
   Genes: peg_4936 or peg_4934 or peg_4946

402. anteisopentadecanoyl-lipoteichoic acid synthesis (n=24), linked, unsubstituted, EC 2.7.8.12
   Diglucosyl-1,2 dianteisopentadecanoylglycerol + 24 CDPglycerol ⇌ 24 CMP + Anteisopentadecanoyllipoteichoic acid (n=24), linked, unsubstituted  (cytosol)
   Genes: peg_4983

403. anteisopentadecanoyl-lipoteichoic acid synthesis (n=24), linked, N-acetylglucosamine substituted, EC 2.7.8.-
   24 UDP-N-acetylglucosamine + Anteisopentadecanoyllipoteichoic acid (n=24), linked, unsubstituted ⇌ 24 UDP + Anteisopentadecanoyllipoteichoic acid (n=24), linked, N-acetyl-D-glucosamine  (cytosol)
   Genes: peg_4936 or peg_4934 or peg_4946

404. isopentadecanoyl-lipoteichoic acid synthesis (n=24), linked, unsubstituted, EC 2.7.8.12
   24 CDPglycerol + Diglucosyl-1,2 diisopentadecanoylglycerol ⇌ 24 CMP + Isopentadecanoyllipoteichoic acid (n=24), linked, unsubstituted  (cytosol)
   Genes: peg_4983

405. isopentadecanoyl-lipoteichoic acid synthesis (n=24), linked, N-acetylglucosamine substituted, EC 2.7.8.-
   24 UDP-N-acetylglucosamine + Isopentadecanoyllipoteichoic acid (n=24), linked, unsubstituted ⇌ 24 UDP + Isopentadecanoyllipoteichoic acid (n=24), linked, N-acetyl-D-glucosamine  (cytosol)
   Genes: peg_4936 or peg_4934 or peg_4946

406. 3-Phospho-D-glyceroyl phosphate phosphohydrolase, EC 3.6.1.7
   1,3-Bisphospho-D-glycerate + H2O → Phosphate + 2 H+ + 3-Phosphoglycerate  (cytosol)
   Genes: peg_4457

407. adenylate kinase (Inorganic triphosphate)
   AMP + Triphosphate + H+ ⇌ ADP + PPi  (cytosol)
   Genes: peg_3258

408. isotetradecanoyl-lipoteichoic acid synthesis (n=24), linked, unsubstituted, EC 2.7.8.12
   Diglucosyl-1,2 diisotetradecanoylglycerol + 24 CDPglycerol ⇌ Isotetradecanoyllipoteichoic acid (n=24), linked, unsubstituted + 24 CMP  (cytosol)
   Genes: peg_4983

409. isotetradecanoyl-lipoteichoic acid synthesis (n=24), linked, N-acetylglucosamine substituted, EC 2.7.8.-
   Isotetradecanoyllipoteichoic acid (n=24), linked, unsubstituted + 24 UDP-N-acetylglucosamine ⇌ 24 UDP + Isotetradecanoyllipoteichoic acid (n=24), linked, N-acetyl-D-glucosamine  (cytosol)
   Genes: peg_4936 or peg_4934 or peg_4946

410. anteisoheptadecanoyl-lipoteichoic acid synthesis (n=24), linked, unsubstituted, EC 2.7.8.12
   Diglucosyl-1,2 dianteisoheptadecanoylglycerol + 24 CDPglycerol ⇌ Anteisoheptadecanoyllipoteichoic acid (n=24), linked, unsubstituted + 24 CMP  (cytosol)
   Genes: peg_4983

411. anteisoheptadecanoyl-lipoteichoic acid synthesis (n=24), linked, N-acetylglucosamine substituted, EC 2.7.8.-
   Anteisoheptadecanoyllipoteichoic acid (n=24), linked, unsubstituted + 24 UDP-N-acetylglucosamine ⇌ 24 UDP + Anteisoheptadecanoyllipoteichoic acid (n=24), linked, N-acetyl-D-glucosamine  (cytosol)
   Genes: peg_4936 or peg_4934 or peg_4946

412. isoheptadecanoyl-lipoteichoic acid synthesis (n=24), linked, unsubstituted, EC 2.7.8.12
   Diglucosyl-1,2 diisoheptadecanoylglycerol + 24 CDPglycerol ⇌ 24 CMP + Isoheptadecanoyllipoteichoic acid (n=24), linked, unsubstituted  (cytosol)
   Genes: peg_4983

413. isoheptadecanoyl-lipoteichoic acid synthesis (n=24), linked, N-acetylglucosamine substituted, EC 2.7.8.-
   Isoheptadecanoyllipoteichoic acid (n=24), linked, unsubstituted + 24 UDP-N-acetylglucosamine ⇌ 24 UDP + Isoheptadecanoyllipoteichoic acid (n=24), linked, N-acetyl-D-glucosamine  (cytosol)
   Genes: peg_4936 or peg_4934 or peg_4946

414. stearoyl-lipoteichoic acid synthesis (n=24), linked, unsubstituted, EC 2.7.8.12
   Diglucosyl-1,2 distearoylglycerol + 24 CDPglycerol ⇌ 24 CMP + Stearoyllipoteichoic acid (n=24), linked, unsubstituted  (cytosol)
   Genes: peg_4983

415. stearoyl-lipoteichoic acid synthesis (n=24), linked, N-acetylglucosamine substituted, EC 2.7.8.-
   24 UDP-N-acetylglucosamine + Stearoyllipoteichoic acid (n=24), linked, unsubstituted ⇌ 24 UDP + Stearoyllipoteichoic acid (n=24), linked, N-acetyl-D-glucosamine  (cytosol)
   Genes: peg_4936 or peg_4934 or peg_4946

416. myristoyl-lipoteichoic acid synthesis (n=24), linked, unsubstituted, EC 2.7.8.12
   Diglucosyl-1,2 dimyristoylglycerol + 24 CDPglycerol ⇌ 24 CMP + Myristoyllipoteichoic acid (n=24), linked, unsubstituted  (cytosol)
   Genes: peg_4983

417. myristoyl-lipoteichoic acid synthesis (n=24), linked, N-acetylglucosamine substituted, EC 2.7.8.-
   24 UDP-N-acetylglucosamine + Myristoyllipoteichoic acid (n=24), linked, unsubstituted ⇌ 24 UDP + Myristoyllipoteichoic acid (n=24), linked, N-acetyl-D-glucosamine  (cytosol)
   Genes: peg_4936 or peg_4934 or peg_4946

418. palmitoyl-lipoteichoic acid synthesis (n=24), linked, unsubstituted, EC 2.7.8.12
   Diglucosyl-1,2 dipalmitoylglycerol + 24 CDPglycerol ⇌ 24 CMP + Palmitoyllipoteichoic acid (n=24), linked, unsubstituted  (cytosol)
   Genes: peg_4983

419. palmitoyl-lipoteichoic acid synthesis (n=24), linked, N-acetylglucosamine substituted, EC 2.7.8.-
   24 UDP-N-acetylglucosamine + Palmitoyllipoteichoic acid (n=24), linked, unsubstituted ⇌ 24 UDP + Palmitoyllipoteichoic acid (n=24), linked, N-acetyl-D-glucosamine  (cytosol)
   Genes: peg_4936 or peg_4934 or peg_4946

420. nitric oxide, NADPH2:oxygen oxidoreductase, EC 1.14.12.17
   NADPH + 2 O2 + 2 NO ⇌ NADP + 2 Nitrate + H+  (cytosol)
   Genes: peg_5549

421. rxn00574
   Nitrate + 2 H+ → H2O + Nitrite  (cytosol)
   Genes: none (spontaneous)

422. nitric oxide, NAD(P)H2:oxygen oxidoreductase, EC 1.14.12.17
   NADH + 2 O2 + 2 NO ⇌ NAD + 2 Nitrate + H+  (cytosol)
   Genes: peg_5549

423. 2-octaprenyl-6-methoxyphenol hydroxylase
   2-Octaprenyl-6-methoxyphenol + O2 → 2-Octaprenyl-6-methoxy-1,4-benzoquinone + H2O  (cytosol)
   Genes: peg_5342

424. iron (III) dicitrate transport via ABC system
   fe3 [extracellular space] + H2O [cytosol] + 2 Citrate [extracellular space] + ATP [cytosol] → Phosphate [cytosol] + fe3 [cytosol] + 2 Citrate [cytosol] + ADP [cytosol] + H+ [cytosol]
   Genes: peg_1942

425. citrate hydro-lyase, EC 4.2.1.3
   Citrate ⇌ Isocitrate  (cytosol)
   Genes: peg_5407

426. (S)-2-methylbutanoyl-CoA:acceptor 2,3-oxidoreductase, EC 1.3.99.12
   FAD + 2-Methylbutyryl-CoA ⇌ Tiglyl-CoA + FADH2  (cytosol)
   Genes: peg_1194

427. (S)-2-methylbutanoyl-CoA:oxygen 2,3-oxidoreductase, EC 1.3.99.2
   O2 + 2 2-Methylbutyryl-CoA → 2 Tiglyl-CoA + 2 H2O  (cytosol)
   Genes: peg_4696 or peg_5157

428. cpd00155 phosphorylase
   Phosphate + H+ + Glycogen ⇌ glycogen(n-1) + Glucose-1-phosphate  (cytosol)
   Genes: peg_1437

429. glycogen synthase (ADPGlc), EC 2.4.1.21
   glycogen(n-1) + ADPglucose ⇌ ADP + Glycogen  (cytosol)
   Genes: peg_430

430. Acetyl-CoA:carbon-dioxide ligase (ADP-forming), EC 6.4.1.2
   Carboxybiotin-carboxyl-carrier protein + Acetyl-CoA ⇌ Malonyl-CoA + Holo-[carboxylase]  (cytosol)
   Genes: peg_5186 and peg_4923

431. biotin-carboxyl-carrier-protein:carbon-dioxide ligase (ADP-forming), EC 6.3.4.14
   H2CO3 + ATP + Holo-[carboxylase] ⇌ Phosphate + Carboxybiotin-carboxyl-carrier protein + ADP + H+  (cytosol)
   Genes: peg_5600 and peg_5635 and peg_5601